One subsystem of KBase model GCF_001027545.1, a genome-scale metabolic model of Endomicrobium proavitum: 10 reactions.
The model file names no subsystems; reactions are grouped by the subsystem or pathway that their identifiers have in BiGG, VMH, KEGG or MetaCyc, so a group may be only a fragment of its pathway.

1. LPS heptose kinase I (LPS core synthesis)
   ATP + heptosyl-heptosyl-kdo2-lipidA => ADP + 4 H+ + phospho-heptosyl-heptosyl-kdo2-lipidA  (cytosol)

2. heptosyltransferase III (LPS core synthesis)
   ADP-L-glycero-D-manno-heptose + phospho-heptosyl-heptosyl-kdo2-lipidA => ADP + heptosyl-phospho-heptosyl-heptosyl-kdo2-lipidA  (cytosol)

3. LPS heptose kinase II (LPS core synthesis)
   ATP + heptosyl-phospho-heptosyl-heptosyl-kdo2-lipidA => ADP + H+ + phospho-heptosyl-phospho-heptosyl-heptosyl-kdo2-lipidA  (cytosol)

4. 3-deoxy-D-manno-octulosonic acid transferase III (LPS core biosynthesis)
   CMP-KDO + phospho-heptosyl-phospho-heptosyl-heptosyl-kdo2-lipidA => CMP + H+ + kdo-phospho-heptosyl-phospho-heptosyl-heptosyl-kdo2-lipidA  (cytosol)

5. rhamnosyltransferase I (LPS core biosynthesis)
   4 H+ + dTDP-rhamnose + kdo-phospho-heptosyl-phospho-heptosyl-heptosyl-kdo2-lipidA => dTDP + inner core oligosaccharide lipid A  (cytosol)

6. glucosyltransferase I (LPS core synthesis)
   UDP-glucose + inner core oligosaccharide lipid A => UDP + 4 H+ + glucosyl-inner core oligosaccharide lipid A  (cytosol)

7. galactosyltransferase I (LPS core synthesis)
   UDP-glucose + glucosyl-inner core oligosaccharide lipid A => UDP + galactosyl-glucosyl-inner core oligosaccharide lipid A  (cytosol)

8. glucosyltransferase II (LPS core synthesis)
   UDP-glucose + galactosyl-glucosyl-inner core oligosaccharide lipid A => UDP + glucosyl-galactosyl-glucosyl-inner core oligosaccharide lipid A  (cytosol)

9. glucosyltransferase III (LPS core synthesis)
   UDP-glucose + glucosyl-galactosyl-glucosyl-inner core oligosaccharide lipid A => UDP + glucosyl-glucosyl-galactosyl-glucosyl-inner core oligosaccharide lipid A  (cytosol)

10. heptosyltransferase IV (LPS core synthesis)
   ADP-L-glycero-D-manno-heptose + glucosyl-glucosyl-galactosyl-glucosyl-inner core oligosaccharide lipid A => ADP + core oligosaccharide lipid A  (cytosol)

Subsystem: Lipopolysaccharide Biosynthesis / Recycling